Sulfur cycle - Streptococcus uberis
KEGG pathway sub01320
Organism: Streptococcus uberis (Prokaryotes > Bacteria > Bacilli > Streptococcus)
Derived from the reference map by orthology, which does not show that the pathway is active here.
Class: Pathway map

[Reactions]
* Hydrogen sulfide => L-Cysteine. O-Acetyl-L-serine + Hydrogen sulfide <=> L-Cysteine + Acetate (R00897, EC 2.5.1.47). Catalysed by cysteine synthase: cysM (SUB1379).

[Modules complete in this genome]
* Cysteine biosynthesis, serine => cysteine (M00021)
